Cardiolipin Biosynthesis CL(16:0/18:1(9Z)/18:1(9Z)/20:3(11Z,14Z,17Z)) (SMP0206219)

Organism: Homo sapiens
Category: Metabolite Pathway / Metabolic

Reactions among these elements:
1. Dihydroxyacetone phosphate + NADH => Glycerol 3-phosphate + NAD; catalysed by Glycerol-3-phosphate dehydrogenase [NAD(+)], cytoplasmic (GPD1)
2. LysoPA(16:0/0:0) + Oleoyl-CoA => PA(16:0/18:1(9Z)) + Coenzyme A; catalysed by 1-Acyl-sn-glycerol-3-phosphate acyltransferase epsilon (AGPAT5)
3. Cytidine triphosphate + PA(16:0/18:1(9Z)) => Pyrophosphate + CDP-DG(16:0/18:1(9Z)); catalysed by Phosphatidate cytidylyltransferase 2 (CDS2)
4. CDP-DG(16:0/18:1(9Z)) + Glycerol 3-phosphate => PGP(16:0/18:1(9Z)) + Cytidine monophosphate; catalysed by CDP-diacylglycerol--glycerol-3-phosphate 3-phosphatidyltransferase, mitochondrial (PGS1)

Proteins:
Glycerol-3-phosphate dehydrogenase [NAD(+)], cytoplasmic (GPD1, P21695); 1-Acyl-sn-glycerol-3-phosphate acyltransferase epsilon (AGPAT5, Q9NUQ2); Phosphatidate cytidylyltransferase 2 (CDS2, O95674); CDP-diacylglycerol--glycerol-3-phosphate 3-phosphatidyltransferase, mitochondrial (PGS1, Q32NB8); Phosphatidylglycerophosphatase and protein-tyrosine phosphatase 1 (PTPMT1, Q8WUK0); Cardiolipin synthase (CRLS1, Q9UJA2); Glycerol-3-phosphate acyltransferase

Genes in the diagram:
GPAM

Metabolites:
CDP-DG(16:0/18:1(9Z)); Coenzyme A; Cytidine monophosphate; Cytidine triphosphate; Dihydroxyacetone phosphate; Glycerol 3-phosphate; Hydrogen Ion; LysoPA(16:0/0:0); NAD; NADH; Oleoyl-CoA; PA(16:0/18:1(9Z)); PG(16:0/16:0); PGP(16:0/18:1(9Z)); Phosphate; Pyrophosphate; Water

Description:
Cardiolipin (CL) is an important component of the inner mitochondrial membrane where it constitutes about 20% of the total lipid composition. It is essential for the optimal function of numerous enzymes that are involved in mitochondrial energy metabolism (Wikipedia). Cardiolipin biosynthesis occurs mainly in the mitochondria, but there also exists an alternative synthesis route for CDP-diacylglycerol that takes place in the endoplasmic reticulum. This second route may supplement this pathway. All membrane-localized enzymes are coloured dark green in the image. First, dihydroxyacetone phosphate (or glycerone phosphate) from glycolysis is used by the cytosolic enzyme glycerol-3-phosphate dehydrogenase [NAD(+)] to synthesize sn-glycerol 3-phosphate. Second, the mitochondrial outer membrane enzyme glycerol-3-phosphate acyltransferase esterifies an acyl-group to the sn-1 position of sn-glycerol 3-phosphate to form 1-acyl-sn-glycerol 3-phosphate (lysophosphatidic acid or LPA). Third, the enzyme 1-acyl-sn-glycerol-3-phosphate acyltransferase converts LPA into phosphatidic acid (PA or 1,2-diacyl-sn-glycerol 3-phosphate) by esterifying an acyl-group to the sn-2 position of the glycerol backbone. PA is then transferred to the inner mitochondrial membrane to continue cardiolipin synthesis. Fourth, magnesium-dependent phosphatidate cytidylyltransferase catalyzes the conversion of PA into CDP-diacylglycerol. Fifth, CDP-diacylglycerol--glycerol-3-phosphate 3-phosphatidyltransferase synthesizes phosphatidylglycerophosphate (PGP). Sixth, phosphatidylglycerophosphatase and protein-tyrosine phosphatase dephosphorylates PGP to form phosphatidylglycerol (PG). Last, cardiolipin synthase catalyzes the synthesis of cardiolipin by transferring a phosphatidyl group from a second CDP-diacylglycerol to PG. It requires a divalent metal cation cofactor.

References:
PMID 16678169, PMID 21173190, PMID 22409430, PMID 18238778, PMID 16460752, PMID 24549054, PMID 7772607, PMID 14702039, PMID 17974005